Path2Models BMID000000141016: Propanoate metabolism
Organism: Thermodesulfobacterium sp. (strain OPB45)
4 reactions and 7 genes.
The model assigns no subsystems; reactions are grouped by the KEGG pathway of their KEGG reaction, so a group may be only a fragment of its pathway. Arrows are two-way because the pipeline did not curate directions.

1. Acetyl-CoA:carbon-dioxide ligase (ADP-forming), EC 6.4.1.2
   H(+) + malonyl-CoA(5-) + ADP + phosphate ⇌ acetyl-CoA(4-) + ATP + bicarbonate  (intracellular)
   Genes: TOPB45_0712 or TOPB45_1273

2. Propionyladenylate:CoA propionyltransferase, EC 6.2.1.1, 6.2.1.17
   H(+) + AMP + propionyl-CoA(4-) ⇌ CoA + propanoyl-AMP(1-)  (intracellular)
   Genes: TOPB45_0636

3. ATP:propanoate adenylyltransferase, EC 2.8.3.1, 6.2.1.1, 6.2.1.17
   H(+) + ATP + propionate ⇌ diphosphate(3-) + propanoyl-AMP(1-)  (intracellular)
   Genes: TOPB45_0636

4. 2-oxobutanoate:ferredoxin 2-oxidoreductase (CoA-propanoylating), EC 1.2.7.1, 1.2.7.2
   2 H(+) + CO(2) + 2 reduced ferredoxin + propionyl-CoA(4-) ⇌ CoA + 2-oxobutanoate + 2 oxidized ferredoxin  (intracellular)
   Genes: TOPB45_1598 or TOPB45_1599 or TOPB45_1600 or TOPB45_1601

Genes: TOPB45_0712, TOPB45_1273, TOPB45_0636, TOPB45_1598, TOPB45_1599, TOPB45_1600, TOPB45_1601